# Cardiolipin Biosynthesis CL(16:0/17:0/i-19:0/24:0) (SMP0223954)

Organism: Homo sapiens
Category: Metabolic

## Summary
Cardiolipin (CL) is an important component of the inner mitochondrial membrane where it constitutes about 20% of the total lipid composition. It is essential for the optimal function of numerous enzymes that are involved in mitochondrial energy metabolism (Wikipedia). Cardiolipin biosynthesis occurs mainly in the mitochondria, but there also exists an alternative synthesis route for CDP-diacylglycerol that takes place in the endoplasmic reticulum. This second route may supplement this pathway. All membrane-localized enzymes are coloured dark green in the image. First, dihydroxyacetone phosphate (or glycerone phosphate) from glycolysis is used by the cytosolic enzyme glycerol-3-phosphate dehydrogenase [NAD(+)] to synthesize sn-glycerol 3-phosphate. Second, the mitochondrial outer membrane enzyme glycerol-3-phosphate acyltransferase esterifies an acyl-group to the sn-1 position of sn-glycerol 3-phosphate to form 1-acyl-sn-glycerol 3-phosphate (lysophosphatidic acid or LPA). Third, the enzyme 1-acyl-sn-glycerol-3-phosphate acyltransferase converts LPA into phosphatidic acid (PA or 1,2-diacyl-sn-glycerol 3-phosphate) by esterifying an acyl-group to the sn-2 position of the glycerol backbone. PA is then transferred to the inner mitochondrial membrane to continue cardiolipin synthesis. Fourth, magnesium-dependent phosphatidate cytidylyltransferase catalyzes the conversion of PA into CDP-diacylglycerol. Fifth, CDP-diacylglycerol--glycerol-3-phosphate 3-phosphatidyltransferase synthesizes phosphatidylglycerophosphate (PGP). Sixth, phosphatidylglycerophosphatase and protein-tyrosine phosphatase dephosphorylates PGP to form phosphatidylglycerol (PG). Last, cardiolipin synthase catalyzes the synthesis of cardiolipin by transferring a phosphatidyl group from a second CDP-diacylglycerol to PG. It requires a divalent metal cation cofactor.

## References
PMID 16678169, PMID 21173190, PMID 22409430, PMID 16460752, PMID 24549054, PMID 7772607, PMID 14702039, PMID 17974005